One subsystem of Lactobacillus plantarum strain FlyG20.1.4 (Tjmoutinho/Lactobacillus), a genome-scale metabolic model of Lactiplantibacillus plantarum: 3 reactions and 1 gene.
The model file names no subsystems; reactions are grouped by the subsystem or pathway that their identifiers have in BiGG, VMH, KEGG or MetaCyc, so a group may be only a fragment of its pathway.

1. rxn07875, EC 1.2.1.-, 1.2.1.86
   H2O + NAD + Geranial <=> NADH + 2 H+ + Geranic acid  (cytosol)
   Genes: 1590_._608_._peg_._3217

2. rxn07876, EC 1.2.1.-
   H2O + NAD + (R)-(+)-Citronellal <=> NADH + 2 H+ + Citronellate  (cytosol)
   Genes: 1590_._608_._peg_._3217

3. rxn07885, EC 1.2.1.-
   H2O + NAD + (S)-(-)-Citronellal <=> NADH + 2 H+ + Citronellate  (cytosol)
   Genes: 1590_._608_._peg_._3217

Subsystem: Geraniol degradation